Transport, Outer Membrane Porin in an organism or community that the file does not name (part 2 of 2)
Subsystem of AA4 (Toepfer-Lab/C7-maize-syncom), a genome-scale metabolic model of an organism or community that the file does not name. It holds 265 reactions and 17 genes.
The model file names no subsystems; reactions are grouped by the subsystem or pathway that their identifiers have in BiGG, VMH, KEGG or MetaCyc, so a group may be only a fragment of its pathway.

- (R)-Glycerate [extracellular space] ⇌ (R)-Glycerate [periplasm]. D-glycerate transport via diffusion (extracellular to periplasm), encoded by WP_014168769.1 or WP_020883165.1 or WP_032677564.1 or WP_050736580.1 or WP_068794672.1 or WP_079231910.1. MetaNetX MNXR100323.
- Glycolate [extracellular space] ⇌ Glycolate [periplasm]. Glycolate transport via diffusion (extracellular to periplasm), encoded by WP_014168769.1 or WP_020883165.1 or WP_032677564.1 or WP_050736580.1 or WP_068794672.1 or WP_079231910.1. Rhea 29447, 29448; MetaNetX MNXR100333.
- Glycerol [extracellular space] ⇌ Glycerol [periplasm]. Glycerol transport via diffusion (extracellular to periplasm), encoded by WP_014168769.1 or WP_014171244.1 or WP_020883165.1 or WP_032677564.1 or WP_050736580.1 or WP_068794672.1 or WP_079231514.1 or WP_079231910.1. Rhea 29675, 29676; MetaNetX MNXR100343.
- Glycine [extracellular space] ⇌ Glycine [periplasm]. Glycine transport via diffusion (extracellular to periplasm), encoded by WP_014168769.1 or WP_020883165.1 or WP_032677564.1 or WP_050736580.1 or WP_068794672.1 or WP_079231910.1. MetaNetX MNXR100371.
- GMP [extracellular space] ⇌ GMP [periplasm]. GMP transport via diffusion (extracellular to periplasm), encoded by WP_014168769.1 or WP_020883165.1 or WP_032677564.1 or WP_050736580.1 or WP_068794672.1 or WP_079231910.1. MetaNetX MNXR100386.
- Guanosine [extracellular space] ⇌ Guanosine [periplasm]. Guanosine transport via diffusion (extracellular to periplasm), encoded by WP_014168769.1 or WP_020883165.1 or WP_032677564.1 or WP_050736580.1 or WP_068794672.1 or WP_079231910.1. MetaNetX MNXR100433.
- Reduced glutathione [extracellular space] ⇌ Reduced glutathione [periplasm]. Glutathione transport via diffusion (extracellular to periplasm), encoded by WP_014168769.1 or WP_020883165.1 or WP_032677564.1 or WP_050736580.1 or WP_068794672.1 or WP_079231910.1. MetaNetX MNXR100449.
- GTP [extracellular space] ⇌ GTP [periplasm]. GTP transport via diffusion (extracellular to periplasm), encoded by WP_014168769.1 or WP_020883165.1 or WP_032677564.1 or WP_050736580.1 or WP_068794672.1 or WP_079231910.1. MetaNetX MNXR100462.
- Hydrogen peroxide [extracellular space] ⇌ Hydrogen peroxide [periplasm]. Hydrogen peroxide transport via diffusion (external), encoded by WP_014168769.1 or WP_020883165.1 or WP_032677564.1 or WP_050736580.1 or WP_068794672.1 or WP_079231910.1 (can also be spontaneous). MetaNetX MNXR98640.
- H2O [extracellular space] ⇌ H2O [periplasm]. H2O transport via diffusion (extracellular to periplasm), encoded by WP_014168769.1 or WP_014171244.1 or WP_020883165.1 or WP_020883984.1 or WP_020884794.1 or WP_025204021.1 or WP_032677564.1 or WP_050736580.1 or WP_068794672.1 or WP_079231329.1 or WP_079231514.1 or WP_079231910.1 (can also be spontaneous). Rhea 29667, 29668; MetaNetX MNXR98641.
- Hydrogen sulfide [extracellular space] ⇌ Hydrogen sulfide [periplasm]. H2s transport via diffusion (extracellular to periplasm), encoded by WP_014168769.1 or WP_020883165.1 or WP_032677564.1 or WP_050736580.1 or WP_068794672.1 or WP_079231910.1. MetaNetX MNXR100494.
- Hydrogen [extracellular space] ⇌ Hydrogen [periplasm]. Hydrogen transport via diffusion (extracellular to periplasm), encoded by WP_014168769.1 or WP_014171244.1 or WP_020883165.1 or WP_032677564.1 or WP_050736580.1 or WP_068794672.1 or WP_079231514.1 or WP_079231910.1. MetaNetX MNXR100495.
- 3-hydroxycinnamic acid [extracellular space] ⇌ 3-hydroxycinnamic acid [periplasm]. 3-hydroxycinnamic acid transport via diffusion (extracellular to periplasm), encoded by WP_014168769.1 or WP_020883165.1 or WP_032677564.1 or WP_050736580.1 or WP_068794672.1 or WP_079231910.1. MetaNetX MNXR100571.
- Mercury charged 2 [extracellular space] ⇌ Mercury charged 2 [periplasm]. Mercury (Hg+2) transport via diffusion (extracellular to periplasm), encoded by WP_014168769.1 or WP_020883165.1 or WP_032677564.1 or WP_050736580.1 or WP_068794672.1 or WP_079231910.1. Rhea 32815, 32816; MetaNetX MNXR100625.
- L-Histidine [extracellular space] ⇌ L-Histidine [periplasm]. L-histidine transport via diffusion (extracellular to periplasm), encoded by WP_014168769.1 or WP_020883165.1 or WP_032677564.1 or WP_050736580.1 or WP_068794672.1 or WP_079231910.1. MetaNetX MNXR100649.
- L-Homoserine [extracellular space] ⇌ L-Homoserine [periplasm]. L-homoserine transport via diffusion (extracellular to periplasm), encoded by WP_014168769.1 or WP_020883165.1 or WP_032677564.1 or WP_050736580.1 or WP_068794672.1 or WP_079231910.1. MetaNetX MNXR100678.
- 3-(3-hydroxy-phenyl)propionate [extracellular space] ⇌ 3-(3-hydroxy-phenyl)propionate [periplasm]. 3-(3-hydroxyphenyl)propionate transport via diffusion (extracellular to periplasm), encoded by WP_014168769.1 or WP_020883165.1 or WP_032677564.1 or WP_050736580.1 or WP_068794672.1 or WP_079231910.1. MetaNetX MNXR100697.
- Hexanoate (n-C6:0) [extracellular space] ⇌ Hexanoate (n-C6:0) [periplasm]. Hexanoate transport via diffusion (extracellular to periplasm), encoded by WP_014168769.1 or WP_020883165.1 or WP_032677564.1 or WP_050736580.1 or WP_068794672.1 or WP_079231910.1. MetaNetX MNXR100750.
- Hypoxanthine [extracellular space] ⇌ Hypoxanthine [periplasm]. Hypoxanthine transport via diffusion (extracellular to periplasm), encoded by WP_014168769.1 or WP_014171244.1 or WP_020883165.1 or WP_032677564.1 or WP_050736580.1 or WP_068794672.1 or WP_079231514.1 or WP_079231910.1. MetaNetX MNXR100749.
- H+ [extracellular space] ⇌ H+ [periplasm]. Proton transport via diffusion (extracellular to periplasm), encoded by WP_014168769.1 or WP_014171244.1 or WP_020883165.1 or WP_032677564.1 or WP_050736580.1 or WP_068794672.1 or WP_079231514.1 or WP_079231910.1. Rhea 34979, 34980; MetaNetX MNXR100765.
- Isocitrate [extracellular space] ⇌ Isocitrate [periplasm]. Citrate transport via diffusion extracellular to periplasm, encoded by WP_014168769.1 or WP_020883165.1 or WP_050736580.1 or WP_068794672.1. MetaNetX MNXR100788.
- L-Idonate [extracellular space] ⇌ L-Idonate [periplasm]. L-idonate transport via diffusion (extracellular to periplasm), encoded by WP_014168769.1 or WP_020883165.1 or WP_032677564.1 or WP_050736580.1 or WP_068794672.1 or WP_079231910.1. MetaNetX MNXR100804.
- L-Isoleucine [extracellular space] ⇌ L-Isoleucine [periplasm]. L-isoleucine transport via diffusion (extracellular to periplasm), encoded by WP_014168769.1 or WP_014171244.1 or WP_020883165.1 or WP_032677564.1 or WP_050736580.1 or WP_068794672.1 or WP_079231514.1 or WP_079231910.1. MetaNetX MNXR100824.
- IMP [extracellular space] ⇌ IMP [periplasm]. IMP transport via diffusion (extracellular to periplasm), encoded by WP_014168769.1 or WP_020883165.1 or WP_032677564.1 or WP_050736580.1 or WP_068794672.1 or WP_079231910.1. MetaNetX MNXR100831.
- Indole [extracellular space] ⇌ Indole [periplasm]. Indole transport via diffusion (extracellular to periplasm), encoded by WP_014168769.1 or WP_020883165.1 or WP_032677564.1 or WP_050736580.1 or WP_068794672.1 or WP_079231910.1. MetaNetX MNXR100836.
- Myo-Inositol [extracellular space] ⇌ Myo-Inositol [periplasm]. Inositol transport via diffusion (extracellular to periplasm), encoded by WP_014168769.1 or WP_020883165.1 or WP_032677564.1 or WP_050736580.1 or WP_068794672.1 or WP_079231910.1. Rhea 32867, 32868; MetaNetX MNXR100848.
- Isethionic acid [extracellular space] ⇌ Isethionic acid [periplasm]. Isethionate transport via diffusion (extracellular to periplasm), encoded by WP_014168769.1 or WP_014171244.1 or WP_020883165.1 or WP_032677564.1 or WP_050736580.1 or WP_068794672.1 or WP_079231514.1 or WP_079231910.1. MetaNetX MNXR100881.
- Potassium [extracellular space] ⇌ Potassium [periplasm]. Potassium transport via diffusion (extracellular to periplasm), encoded by WP_014168769.1 or WP_014171244.1 or WP_020883165.1 or WP_032677564.1 or WP_050736580.1 or WP_068794672.1 or WP_079231514.1 or WP_079231910.1. Rhea 29463, 29464; MetaNetX MNXR100950.
- L-alanine-D-glutamate [extracellular space] ⇌ L-alanine-D-glutamate [periplasm]. L-alanyl-D-glutamate transport via diffusion (extracellular to periplasm), encoded by WP_014168769.1 or WP_020883165.1 or WP_068794672.1. Rhea 35127, 35128; MetaNetX MNXR101003.
- L-alanine-L-glutamate [extracellular space] ⇌ L-alanine-L-glutamate [periplasm]. L-alanyl-L-glutamate transport via diffusion (extracellular to periplasm), encoded by WP_014168769.1 or WP_020883165.1 or WP_068794672.1. Rhea 35135, 35136; MetaNetX MNXR101005.
- Lactose [extracellular space] ⇌ Lactose [periplasm]. Lactose transport via diffusion (extracellular to periplasm), encoded by WP_014168769.1 or WP_020883165.1 or WP_032677564.1 or WP_050736580.1 or WP_068794672.1 or WP_079231910.1. MetaNetX MNXR101027.
- L-Leucine [extracellular space] ⇌ L-Leucine [periplasm]. L-leucine transport via diffusion (extracellular to periplasm), encoded by WP_014168769.1 or WP_014171244.1 or WP_020883165.1 or WP_032677564.1 or WP_050736580.1 or WP_068794672.1 or WP_079231514.1 or WP_079231910.1. MetaNetX MNXR101057.
- Lipoate [extracellular space] ⇌ Lipoate [periplasm]. Lipoate transport via diffusion (extracellular to periplasm), encoded by WP_014168769.1 or WP_020883165.1 or WP_068794672.1. Rhea 29755, 29756; MetaNetX MNXR101092.
- L-Lysine [extracellular space] ⇌ L-Lysine [periplasm]. L-lysine transport via diffusion (extracellular to periplasm), encoded by WP_014168769.1 or WP_014171244.1 or WP_020883165.1 or WP_020883713.1 or WP_032677564.1 or WP_050736580.1 or WP_068794672.1 or WP_079231514.1 or WP_079231910.1. MetaNetX MNXR101269.
- L-Lyxose [extracellular space] ⇌ L-Lyxose [periplasm]. L-Lyxose transport via diffusion (extracellular to periplasm), encoded by WP_014168769.1 or WP_020883165.1 or WP_032677564.1 or WP_050736580.1 or WP_068794672.1 or WP_079231910.1. MetaNetX MNXR101272.
- L-Lactate [extracellular space] ⇌ L-Lactate [periplasm]. L-lactate transport via diffusion (extracellular to periplasm), encoded by WP_014168769.1 or WP_020883165.1 or WP_032677564.1 or WP_050736580.1 or WP_068794672.1 or WP_079231910.1. Rhea 34987, 34988; MetaNetX MNXR100999.
- D-Malate [extracellular space] ⇌ D-Malate [periplasm]. D-Malate transport via diffusion (extracellular to periplasm), encoded by WP_014168769.1 or WP_020883165.1 or WP_032677564.1 or WP_050736580.1 or WP_068794672.1 or WP_079231910.1. MetaNetX MNXR101341.
- L-Malate [extracellular space] ⇌ L-Malate [periplasm]. Malate transport via diffusion (extracellular to periplasm), encoded by WP_014168769.1 or WP_020883165.1 or WP_032677564.1 or WP_050736580.1 or WP_068794672.1 or WP_079231910.1. MetaNetX MNXR101367.
- D-Mannose 6-phosphate [extracellular space] ⇌ D-Mannose 6-phosphate [periplasm]. Mannose 6-phosphate transport via diffusion (extracellular to periplasm), encoded by WP_014168769.1 or WP_020883165.1 or WP_032677564.1 or WP_050736580.1 or WP_068794672.1 or WP_079231910.1. MetaNetX MNXR101385.
- 2(alpha-D-Mannosyl)-D-glycerate [extracellular space] ⇌ 2(alpha-D-Mannosyl)-D-glycerate [periplasm]. 2-O-alpha-mannosyl-D-glycerate transport via diffusion (extracellular to periplasm), encoded by WP_014168769.1 or WP_020883165.1 or WP_032677564.1 or WP_050736580.1 or WP_068794672.1 or WP_079231910.1. MetaNetX MNXR101395.
- D-Mannose [extracellular space] ⇌ D-Mannose [periplasm]. D-mannose transport via diffusion (extracellular to periplasm), encoded by WP_014168769.1 or WP_020883165.1 or WP_032677564.1 or WP_050736580.1 or WP_068794672.1 or WP_079231910.1. MetaNetX MNXR101402.
- Melibiose [extracellular space] ⇌ Melibiose [periplasm]. Melibiose transport via diffusion (extracellular to periplasm), encoded by WP_014168769.1 or WP_020883165.1 or WP_032677564.1 or WP_050736580.1 or WP_068794672.1 or WP_079231910.1. MetaNetX MNXR138589.
- Methanol [extracellular space] ⇌ Methanol [periplasm]. Methanol transport via diffusion (extracellular to periplasm), encoded by WP_014168769.1 or WP_014171244.1 or WP_020883165.1 or WP_068794672.1 or WP_079231514.1 (can also be spontaneous). Rhea 34871, 34872; MetaNetX MNXR101464.
- D-Methionine [extracellular space] ⇌ D-Methionine [periplasm]. D-methionine transport via diffusion (extracellular to periplasm), encoded by WP_014168769.1 or WP_020883165.1 or WP_032677564.1 or WP_050736580.1 or WP_068794672.1 or WP_079231910.1. Rhea 34911, 34912; MetaNetX MNXR101473.
- L-methionine-R-sulfoxide [extracellular space] ⇌ L-methionine-R-sulfoxide [periplasm]. L-methionine R-oxide diffusion (extracellular), encoded by WP_014168769.1 or WP_020883165.1 or WP_032677564.1 or WP_050736580.1 or WP_068794672.1 or WP_079231910.1. MetaNetX MNXR138593.
- L-Methionine [extracellular space] ⇌ L-Methionine [periplasm]. L-methionine transport via diffusion (extracellular to periplasm), encoded by WP_014168769.1 or WP_020883165.1 or WP_032677564.1 or WP_050736580.1 or WP_068794672.1 or WP_079231910.1. MetaNetX MNXR101493.
- Magnesium [extracellular space] ⇌ Magnesium [periplasm]. Magnesium (Mg+2) transport via diffusion (extracellular to periplasm), encoded by WP_014168769.1 or WP_014171244.1 or WP_020883165.1 or WP_032677564.1 or WP_050736580.1 or WP_068794672.1 or WP_079231514.1 or WP_079231910.1. Rhea 29827, 29828; MetaNetX MNXR101507.
- S-Methyl-L-methionine [extracellular space] ⇌ S-Methyl-L-methionine [periplasm]. S-methyl-L-methionine transport via diffusion (extracellular to periplasm), encoded by WP_014168769.1 or WP_020883165.1 or WP_032677564.1 or WP_050736580.1 or WP_068794672.1 or WP_079231910.1. MetaNetX MNXR101659.
- D-Mannitol [extracellular space] ⇌ D-Mannitol [periplasm]. Mannitol transport via diffusion (extracellular to periplasm), encoded by WP_014168769.1 or WP_020883165.1 or WP_032677564.1 or WP_050736580.1 or WP_068794672.1 or WP_079231910.1. MetaNetX MNXR101678.
- Manganese [extracellular space] ⇌ Manganese [periplasm]. Manganese (Mn+2) transport via diffusion (extracellular to periplasm), encoded by WP_014168769.1 or WP_014171244.1 or WP_020883165.1 or WP_032677564.1 or WP_050736580.1 or WP_068794672.1 or WP_079231514.1 or WP_079231910.1. Rhea 28699, 28700; MetaNetX MNXR101670.
- Molybdate [extracellular space] ⇌ Molybdate [periplasm]. Molybdate transport via diffusion (extracellular to periplasm), encoded by WP_014168769.1 or WP_014171244.1 or WP_020883165.1 or WP_032677564.1 or WP_050736580.1 or WP_068794672.1 or WP_079231514.1 or WP_079231910.1. Rhea 34907, 34908; MetaNetX MNXR101690.
- Methanesulfonate [extracellular space] ⇌ Methanesulfonate [periplasm]. Methanesulfonate transport via diffusion (extracellular to periplasm), encoded by WP_014168769.1 or WP_014171244.1 or WP_020883165.1 or WP_032677564.1 or WP_050736580.1 or WP_068794672.1 or WP_079231514.1 or WP_079231910.1. MetaNetX MNXR101742.
- Nitrous oxide [extracellular space] ⇌ Nitrous oxide [periplasm]. Nitrious oxide transport via diffusion (extracellular to periplasm), encoded by WP_014168769.1 or WP_020883165.1 or WP_032677564.1 or WP_050736580.1 or WP_068794672.1 or WP_079231910.1. MetaNetX MNXR101797.
- Nicotinate [extracellular space] ⇌ Nicotinate [periplasm]. Nicotinic acid transport via diffusion (extracellular to periplasm), encoded by WP_014168769.1 or WP_020883165.1 or WP_032677564.1 or WP_050736580.1 or WP_068794672.1 or WP_079231910.1. MetaNetX MNXR101808.
- Sodium [extracellular space] ⇌ Sodium [periplasm]. Sodium transport via diffusion (extracellular to periplasm), encoded by WP_014168769.1 or WP_014171244.1 or WP_020883165.1 or WP_032677564.1 or WP_050736580.1 or WP_068794672.1 or WP_079231514.1 or WP_079231910.1. Rhea 34963, 34964; MetaNetX MNXR101804.
- Ammonium [extracellular space] ⇌ Ammonium [periplasm]. Ammonia transport via diffusion (extracellular to periplasm), encoded by WP_014168769.1 or WP_014171244.1 or WP_020883165.1 or WP_032677564.1 or WP_050736580.1 or WP_068794672.1 or WP_079231514.1 or WP_079231910.1 (can also be spontaneous). Rhea 28747, 28748; MetaNetX MNXR101950.
- Nickel [extracellular space] ⇌ Nickel [periplasm]. Nickel transport via diffusion (extracellular to periplasm), encoded by WP_014168769.1 or WP_014171244.1 or WP_020883165.1 or WP_032677564.1 or WP_050736580.1 or WP_068794672.1 or WP_079231514.1 or WP_079231910.1. Rhea 29831, 29832; MetaNetX MNXR101958.
- NMN [extracellular space] ⇌ NMN [periplasm]. NMN transport via diffusion (extracellular to periplasm), encoded by WP_014168769.1 or WP_020883165.1 or WP_032677564.1 or WP_050736580.1 or WP_068794672.1 or WP_079231910.1. Rhea 28482, 28483; MetaNetX MNXR101972.
- Nitrite [extracellular space] ⇌ Nitrite [periplasm]. Nitrite transport via diffusion (extracellular to periplasm), encoded by WP_014168769.1 or WP_014171244.1 or WP_020883165.1 or WP_032677564.1 or WP_050736580.1 or WP_068794672.1 or WP_079231514.1 or WP_079231910.1. Rhea 28983, 28984; MetaNetX MNXR101912.
- Nitrate [extracellular space] ⇌ Nitrate [periplasm]. Nitrate transport via diffusion (extracellular to periplasm), encoded by WP_014168769.1 or WP_014171244.1 or WP_020883165.1 or WP_032677564.1 or WP_050736580.1 or WP_068794672.1 or WP_079231514.1 or WP_079231910.1. Rhea 34923, 34924; MetaNetX MNXR101992.
- Nitric oxide [extracellular space] ⇌ Nitric oxide [periplasm]. Nitric oxide transport via diffusion (extracellular to periplasm), encoded by WP_014168769.1 or WP_020883165.1 or WP_032677564.1 or WP_050736580.1 or WP_068794672.1 or WP_079231910.1. MetaNetX MNXR101998.
- Superoxide anion [extracellular space] ⇌ Superoxide anion [periplasm]. Superoxide anion transport via diffusion (extracellular to periplasm), encoded by WP_014168769.1 or WP_020883165.1 or WP_032677564.1 or WP_050736580.1 or WP_068794672.1 or WP_079231910.1. MetaNetX MNXR102089.
- O2 [extracellular space] ⇌ O2 [periplasm]. Oxygen transport via diffusion (extracellular to periplasm), encoded by WP_014168769.1 or WP_020883165.1 or WP_032677564.1 or WP_050736580.1 or WP_068794672.1 or WP_079231910.1 (can also be spontaneous). MetaNetX MNXR102090.
- Oxaloacetate [extracellular space] ⇌ Oxaloacetate [periplasm]. Oxaloacetate transport via diffusion extracellular to periplasm (EC 5.3.2.2), encoded by WP_014168769.1 or WP_020883165.1 or WP_050736580.1 or WP_068794672.1. MetaNetX MNXR102100.
- Octanoate (n-C8:0) [extracellular space] ⇌ Octanoate (n-C8:0) [periplasm]. Octanoate transport via diffusion (extracellular to periplasm), encoded by WP_014168769.1 or WP_020883165.1 or WP_032677564.1 or WP_050736580.1 or WP_068794672.1 or WP_079231910.1. Rhea 29759, 29760; MetaNetX MNXR99126.
- Ornithine [extracellular space] ⇌ Ornithine [periplasm]. Ornithine transport via diffusion (extracellular to periplasm), encoded by WP_014168769.1 or WP_020883165.1 or WP_032677564.1 or WP_050736580.1 or WP_068794672.1 or WP_079231910.1. MetaNetX MNXR102223.
- Orotate [extracellular space] ⇌ Orotate [periplasm]. Orotate transport via diffusion (extracellular to periplasm), encoded by WP_014168769.1 or WP_020883165.1 or WP_032677564.1 or WP_050736580.1 or WP_068794672.1 or WP_079231910.1. MetaNetX MNXR102230.
- Phenylacetaldehyde [extracellular space] ⇌ Phenylacetaldehyde [periplasm]. Phenethylacetaldehyde transport via diffusion (extracellular to periplasm), encoded by WP_014168769.1 or WP_020883165.1 or WP_032677564.1 or WP_050736580.1 or WP_068794672.1 or WP_079231910.1. MetaNetX MNXR102312.
- Phenethylamine [extracellular space] ⇌ Phenethylamine [periplasm]. Phenethylamine transport via diffusion (extracellular to periplasm), encoded by WP_014168769.1 or WP_020883165.1 or WP_032677564.1 or WP_050736580.1 or WP_068794672.1 or WP_079231910.1. Rhea 29743, 29744; MetaNetX MNXR102462.
- L-Phenylalanine [extracellular space] ⇌ L-Phenylalanine [periplasm]. L-phenylalanine transport via diffusion (extracellular to periplasm), encoded by WP_014168769.1 or WP_020883165.1 or WP_032677564.1 or WP_050736580.1 or WP_068794672.1 or WP_079231910.1. Rhea 27950, 27951; MetaNetX MNXR102637.
- Phosphate [extracellular space] ⇌ Phosphate [periplasm]. Phosphate transport via diffusion (extracellular to periplasm), encoded by WP_014168769.1 or WP_014171244.1 or WP_020883165.1 or WP_032677564.1 or WP_050736580.1 or WP_068794672.1 or WP_079231514.1 or WP_079231910.1. Rhea 32823, 32824; MetaNetX MNXR102871.
- (R)-Pantothenate [extracellular space] ⇌ (R)-Pantothenate [periplasm]. Pantothenate transport via diffusion (extracellular to periplasm), encoded by WP_014168769.1 or WP_020883165.1 or WP_032677564.1 or WP_050736580.1 or WP_068794672.1 or WP_079231910.1. Rhea 34975, 34976; MetaNetX MNXR103051.
- Propanal [extracellular space] ⇌ Propanal [periplasm]. Propanal transport via diffusion (extracellular to periplasm), encoded by WP_014168769.1 or WP_020883165.1 or WP_032677564.1 or WP_050736580.1 or WP_068794672.1 or WP_079231910.1. MetaNetX MNXR103071.
- Propionate (n-C3:0) [extracellular space] ⇌ Propionate (n-C3:0) [periplasm]. Propionate transport via diffusion, encoded by WP_014168769.1 or WP_014171244.1 or WP_020883165.1 or WP_032677564.1 or WP_050736580.1 or WP_068794672.1 or WP_079231514.1 or WP_079231910.1. MetaNetX MNXR103094.
- Phenylpropanoate [extracellular space] ⇌ Phenylpropanoate [periplasm]. 3-phenylpropionate transport via diffusion (extracellular to periplasm), encoded by WP_014168769.1 or WP_020883165.1 or WP_032677564.1 or WP_050736580.1 or WP_068794672.1 or WP_079231910.1. Rhea 29747, 29748; MetaNetX MNXR103136.
- Phosphonate [extracellular space] ⇌ Phosphonate [periplasm]. Phosphonate transport via diffusion (extracellular to periplasm), encoded by WP_014168769.1 or WP_020883165.1 or WP_032677564.1 or WP_050736580.1 or WP_068794672.1 or WP_079231910.1. MetaNetX MNXR103151.
- L-Prolinylglycine [extracellular space] ⇌ L-Prolinylglycine [periplasm]. L-Prolinylglycine transport via diffusion (extracellular to periplasm), encoded by WP_014168769.1 or WP_020883165.1 or WP_032677564.1 or WP_050736580.1 or WP_068794672.1 or WP_079231910.1. MetaNetX MNXR103191.
- L-Proline [extracellular space] ⇌ L-Proline [periplasm]. L-proline transport via diffusion (extracellular to periplasm), encoded by WP_014168769.1 or WP_020883165.1 or WP_032677564.1 or WP_050736580.1 or WP_068794672.1 or WP_079231910.1. MetaNetX MNXR103213.
- O-Phospho-L-serine [extracellular space] ⇌ O-Phospho-L-serine [periplasm]. Phospho-L-serine transport via diffusion (extracellular to periplasm), encoded by WP_014168769.1 or WP_020883165.1 or WP_032677564.1 or WP_050736580.1 or WP_068794672.1 or WP_079231910.1. MetaNetX MNXR103246.
- Putrescine [extracellular space] ⇌ Putrescine [periplasm]. Putrescine transport via diffusion (extracellular to periplasm), encoded by WP_014168769.1 or WP_020883165.1 or WP_032677564.1 or WP_050736580.1 or WP_068794672.1 or WP_079231910.1. MetaNetX MNXR103339.
- Pyridoxamine [extracellular space] ⇌ Pyridoxamine [periplasm]. Pyridoxamine transport via diffusion (extracellular), encoded by WP_014168769.1 or WP_020883165.1 or WP_068794672.1. Rhea 28466, 28467; MetaNetX MNXR103358.
- Pyruvate [extracellular space] ⇌ Pyruvate [periplasm]. Pyruvate transport via diffusion (extracellular to periplasm), encoded by WP_014168769.1 or WP_014171244.1 or WP_020883165.1 or WP_032677564.1 or WP_050736580.1 or WP_068794672.1 or WP_079231514.1 or WP_079231910.1. MetaNetX MNXR103384.
- Quinate [extracellular space] ⇌ Quinate [periplasm]. Quinate transport via diffusion (extracellular to periplasm), encoded by WP_014168769.1 or WP_020883165.1 or WP_068794672.1. Rhea 35195, 35196; MetaNetX MNXR103397.
- Alpha-D-Ribose 5-phosphate [extracellular space] ⇌ Alpha-D-Ribose 5-phosphate [periplasm]. Ribose 5-phosphate transport via diffusion (extracellular to periplasm), encoded by WP_014168769.1 or WP_020883165.1 or WP_032677564.1 or WP_050736580.1 or WP_068794672.1 or WP_079231910.1. MetaNetX MNXR103411.
- Raffinose [extracellular space] ⇌ Raffinose [periplasm]. Raffinose transport transport via diffusion extracellular to periplasm, encoded by WP_014168769.1 or WP_020883165.1 or WP_068794672.1. MetaNetX MNXR103418.
- D-Ribose [extracellular space] ⇌ D-Ribose [periplasm]. Ribose transport via diffusion (extracellular to periplasm), encoded by WP_014168769.1 or WP_020883165.1 or WP_032677564.1 or WP_050736580.1 or WP_068794672.1 or WP_079231910.1. MetaNetX MNXR104036.
- L-Rhamnose [extracellular space] ⇌ L-Rhamnose [periplasm]. L-rhamnose transport via diffusion (extracellular to periplasm), encoded by WP_014168769.1 or WP_020883165.1 or WP_032677564.1 or WP_050736580.1 or WP_068794672.1 or WP_079231910.1. Rhea 34995, 34996; MetaNetX MNXR104042.
- D-Sorbitol [extracellular space] ⇌ D-Sorbitol [periplasm]. D-sorbitol transport via diffusion (extracellular to periplasm), encoded by WP_014168769.1 or WP_020883165.1 or WP_032677564.1 or WP_050736580.1 or WP_068794672.1 or WP_079231910.1. MetaNetX MNXR104288.
- Selenate [extracellular space] ⇌ Selenate [periplasm]. Selenate transport via diffusion (extracellular to periplasm), encoded by WP_014168769.1 or WP_020883165.1 or WP_068794672.1. Rhea 34887, 34888; MetaNetX MNXR104327.
- L-Serine [extracellular space] ⇌ L-Serine [periplasm]. L-serine transport via diffusion (extracellular to periplasm), encoded by WP_014168769.1 or WP_020883165.1 or WP_032677564.1 or WP_050736580.1 or WP_068794672.1 or WP_079231910.1. Rhea 35031, 35032; MetaNetX MNXR104354.
- Shikimate [extracellular space] ⇌ Shikimate [periplasm]. Shikimate transport via diffusion (extracellular to periplasm), encoded by WP_014168769.1 or WP_020883165.1 or WP_032677564.1 or WP_050736580.1 or WP_068794672.1 or WP_079231910.1. MetaNetX MNXR104394.
- Selenite [extracellular space] ⇌ Selenite [periplasm]. Selenite transport via diffusion (extracellular to periplasm), encoded by WP_014168769.1 or WP_020883165.1 or WP_068794672.1. Rhea 34891, 34892; MetaNetX MNXR104325.
- Sulfite [extracellular space] ⇌ Sulfite [periplasm]. Sulfite transport via diffusion (extracellular to periplasm), encoded by WP_014168769.1 or WP_014171244.1 or WP_020883165.1 or WP_032677564.1 or WP_050736580.1 or WP_068794672.1 or WP_079231514.1 or WP_079231910.1. MetaNetX MNXR104460.
- Sulfate [extracellular space] ⇌ Sulfate [periplasm]. Sulfate transport via diffusion (extracellular to periplasm), encoded by WP_014168769.1 or WP_014171244.1 or WP_020883165.1 or WP_032677564.1 or WP_050736580.1 or WP_068794672.1 or WP_079231514.1 or WP_079231910.1. Rhea 34983, 34984; MetaNetX MNXR104469.
- Spermidine [extracellular space] ⇌ Spermidine [periplasm]. Spermidine transport via diffusion (extracellular to periplasm), encoded by WP_014168769.1 or WP_020883165.1 or WP_032677564.1 or WP_050736580.1 or WP_068794672.1 or WP_079231910.1. Rhea 35039, 35040; MetaNetX MNXR104495.
- Succinate [extracellular space] ⇌ Succinate [periplasm]. Succinate transport via diffusion (extracellular to periplasm), encoded by WP_014168769.1 or WP_020883165.1 or WP_032677564.1 or WP_050736580.1 or WP_068794672.1 or WP_079231910.1. MetaNetX MNXR104619.
- Sucrose [extracellular space] ⇌ Sucrose [periplasm]. Sucrose transport transport via diffusion (extracellular to periplasm), encoded by WP_014168769.1 or WP_020883165.1 or WP_050736580.1 or WP_068794672.1 or WP_079231013.1. MetaNetX MNXR104641.
- Sucrose [periplasm] → Sucrose [cytosol]. Sucrose transport via permease, encoded by WP_014168436.1. MetaNetX MNXR104641.
- Sulfoacetate [extracellular space] ⇌ Sulfoacetate [periplasm]. Sulfoaceate transport via diffusion (extracellular to periplasm), encoded by WP_014168769.1 or WP_014171244.1 or WP_020883165.1 or WP_032677564.1 or WP_050736580.1 or WP_068794672.1 or WP_079231514.1 or WP_079231910.1. MetaNetX MNXR104646.
- D-Tagatose [extracellular space] ⇌ D-Tagatose [periplasm]. D Tagatose transport via diffusion extracellular to periplasm, encoded by WP_014168769.1 or WP_020883165.1 or WP_050736580.1 or WP_068794672.1. MetaNetX MNXR104707.
- D-tartrate [extracellular space] ⇌ D-tartrate [periplasm]. D-tartrate transport via diffusion (extracellular to periplasm), encoded by WP_014168769.1 or WP_020883165.1 or WP_050736580.1 or WP_068794672.1. Rhea 35199, 35200; MetaNetX MNXR104722.
- L-tartrate [extracellular space] ⇌ L-tartrate [periplasm]. Tartrate transport via diffusion (extracellular to periplasm), encoded by WP_014168769.1 or WP_020883165.1 or WP_032677564.1 or WP_050736580.1 or WP_068794672.1 or WP_079231910.1. MetaNetX MNXR104724.
- Taurine [extracellular space] ⇌ Taurine [periplasm]. Taurine transport via diffusion (extracellular to periplasm), encoded by WP_014168769.1 or WP_014171244.1 or WP_020883165.1 or WP_032677564.1 or WP_050736580.1 or WP_068794672.1 or WP_079231514.1 or WP_079231910.1. MetaNetX MNXR104733.
- Thiocyanate [extracellular space] ⇌ Thiocyanate [periplasm]. Thiocyanate transport via diffusion (extracellular to periplasm), encoded by WP_014168769.1 or WP_020883165.1 or WP_032677564.1 or WP_050736580.1 or WP_068794672.1 or WP_079231910.1. MetaNetX MNXR104749.
- Tetrathionate [extracellular space] ⇌ Tetrathionate [periplasm]. Tetrathionate transport via diffusion extracellular to periplasm, encoded by WP_014168769.1 or WP_020883165.1 or WP_050736580.1 or WP_068794672.1. MetaNetX MNXR104796.
- Thymidine [extracellular space] ⇌ Thymidine [periplasm]. Thymidine transport via diffusion (extracellular to periplasm), encoded by WP_014168769.1 or WP_020883165.1 or WP_032677564.1 or WP_050736580.1 or WP_068794672.1 or WP_079231910.1. MetaNetX MNXR104821.
- Thiamin [extracellular space] ⇌ Thiamin [periplasm]. Thiamine transport via diffusion (extracellular to periplasm), encoded by WP_014168769.1 or WP_020883165.1 or WP_032677564.1 or WP_050736580.1 or WP_068794672.1 or WP_079231910.1. MetaNetX MNXR131128.
- L-Threonine O-3-phosphate [extracellular space] ⇌ L-Threonine O-3-phosphate [periplasm]. Phospho-L-threonine transport via diffusion (extracellular to periplasm), encoded by WP_014168769.1 or WP_020883165.1 or WP_032677564.1 or WP_050736580.1 or WP_068794672.1 or WP_079231910.1. MetaNetX MNXR104845.
- L-Threonine [extracellular space] ⇌ L-Threonine [periplasm]. L-threonine transport via diffusion (extracellular to periplasm), encoded by WP_014168769.1 or WP_020883165.1 or WP_032677564.1 or WP_050736580.1 or WP_068794672.1 or WP_079231910.1. Rhea 35019, 35020; MetaNetX MNXR104852.
- Thymine [extracellular space] ⇌ Thymine [periplasm]. Thymine transport via diffusion (extracellular to periplasm), encoded by WP_014168769.1 or WP_020883165.1 or WP_032677564.1 or WP_050736580.1 or WP_068794672.1 or WP_079231910.1. MetaNetX MNXR104853.
- Trimethylamine N-oxide [extracellular space] ⇌ Trimethylamine N-oxide [periplasm]. Trimethylamine N-oxide transport via diffusion (extracellular to periplasm), encoded by WP_014168769.1 or WP_020883165.1 or WP_032677564.1 or WP_050736580.1 or WP_068794672.1 or WP_079231910.1. MetaNetX MNXR104882.
- Trimethylamine [extracellular space] ⇌ Trimethylamine [periplasm]. Trimethylamine transport via diffusion (extracellular to periplasm), encoded by WP_014168769.1 or WP_020883165.1 or WP_032677564.1 or WP_050736580.1 or WP_068794672.1 or WP_079231910.1. MetaNetX MNXR104884.
- Trehalose [extracellular space] ⇌ Trehalose [periplasm]. Trehalose transport via diffusion (extracellular to periplasm), encoded by WP_014168769.1 or WP_020883165.1 or WP_032677564.1 or WP_050736580.1 or WP_068794672.1 or WP_079231910.1. Rhea 17629, 17630; MetaNetX MNXR104933.
- L-Tryptophan [extracellular space] ⇌ L-Tryptophan [periplasm]. L-tryptophan transport via diffusion (extracellular to periplasm), encoded by WP_014168769.1 or WP_020883165.1 or WP_032677564.1 or WP_050736580.1 or WP_068794672.1 or WP_079231910.1. MetaNetX MNXR104949.
- Thiosulfate [extracellular space] ⇌ Thiosulfate [periplasm]. Thiosulfate transport via diffusion (extracellular to periplasm), encoded by WP_014168769.1 or WP_014171244.1 or WP_020883165.1 or WP_032677564.1 or WP_050736580.1 or WP_068794672.1 or WP_079231514.1 or WP_079231910.1. Rhea 32807, 32808; MetaNetX MNXR104966.
- Tetracycline [extracellular space] ⇌ Tetracycline [periplasm]. Tetracycline transport via diffusion (extracellular to periplasm), encoded by WP_014168769.1 or WP_020883165.1 or WP_068794672.1. Rhea 35239, 35240; MetaNetX MNXR104976.
- Tyramine [extracellular space] ⇌ Tyramine [periplasm]. Tyramine transport via diffusion (extracellular to periplasm), encoded by WP_014168769.1 or WP_020883165.1 or WP_032677564.1 or WP_050736580.1 or WP_068794672.1 or WP_079231910.1. MetaNetX MNXR104985.
- Phosphotyrosine [extracellular space] ⇌ Phosphotyrosine [periplasm]. Phopho-L-tyrosine transport via diffusion (extracellular to periplasm), encoded by WP_014168769.1 or WP_020883165.1 or WP_032677564.1 or WP_050736580.1 or WP_068794672.1 or WP_079231910.1. MetaNetX MNXR104999.
- L-Tyrosine [extracellular space] ⇌ L-Tyrosine [periplasm]. L-tyrosine transport via diffusion (extracellular to periplasm), encoded by WP_014168769.1 or WP_020883165.1 or WP_032677564.1 or WP_050736580.1 or WP_068794672.1 or WP_079231910.1. MetaNetX MNXR105002.
- UDP-N-acetyl-D-glucosamine [extracellular space] ⇌ UDP-N-acetyl-D-glucosamine [periplasm]. UDP-N-acetyl-D-glucosamine transport via diffusion (extracellular to periplasm), encoded by WP_014168769.1 or WP_020883165.1 or WP_032677564.1 or WP_050736580.1 or WP_068794672.1 or WP_079231910.1. MetaNetX MNXR105021.
- UDP-N-acetyl-D-galactosamine [extracellular space] ⇌ UDP-N-acetyl-D-galactosamine [periplasm]. UDP-N-acetyl-D-galactosamine transport via diffusion (extracellular to periplasm), encoded by WP_014168769.1 or WP_020883165.1 or WP_032677564.1 or WP_050736580.1 or WP_068794672.1 or WP_079231910.1. MetaNetX MNXR105046.
- UDPgalactose [extracellular space] ⇌ UDPgalactose [periplasm]. UDPgalactose transport via diffusion (extracellular to periplasm), encoded by WP_014168769.1 or WP_020883165.1 or WP_032677564.1 or WP_050736580.1 or WP_068794672.1 or WP_079231910.1. MetaNetX MNXR105061.
- UDP-D-glucuronate [extracellular space] ⇌ UDP-D-glucuronate [periplasm]. UDP-D-glucuronate transport via diffusion (extracellular to periplasm), encoded by WP_014168769.1 or WP_020883165.1 or WP_032677564.1 or WP_050736580.1 or WP_068794672.1 or WP_079231910.1. MetaNetX MNXR105066.
- UDPglucose [extracellular space] ⇌ UDPglucose [periplasm]. UDPglucose transport via diffusion (extracellular to periplasm), encoded by WP_014168769.1 or WP_020883165.1 or WP_032677564.1 or WP_050736580.1 or WP_068794672.1 or WP_079231910.1. MetaNetX MNXR143086.
- UMP [extracellular space] ⇌ UMP [periplasm]. UMP transport via diffusion (extracellular to periplasm), encoded by WP_014168769.1 or WP_020883165.1 or WP_032677564.1 or WP_050736580.1 or WP_068794672.1 or WP_079231910.1. Rhea 27926, 27927; MetaNetX MNXR105127.
- Uracil [extracellular space] ⇌ Uracil [periplasm]. Uracil transport via diffusion (extracellular to periplasm), encoded by WP_014168769.1 or WP_020883165.1 or WP_032677564.1 or WP_050736580.1 or WP_068794672.1 or WP_079231910.1. Rhea 27318, 27319; MetaNetX MNXR105147.
- Urea [extracellular space] ⇌ Urea [periplasm]. Urea transport via diffusion (extracellular to periplasm), encoded by WP_014168769.1 or WP_020883165.1 or WP_032677564.1 or WP_050736580.1 or WP_068794672.1 or WP_079231910.1. Rhea 32799, 32800; MetaNetX MNXR105156.
- L-Valine [extracellular space] ⇌ L-Valine [periplasm]. L-valine transport via diffusion (extracellular to periplasm), encoded by WP_014168769.1 or WP_014171244.1 or WP_020883165.1 or WP_032677564.1 or WP_050736580.1 or WP_068794672.1 or WP_079231514.1 or WP_079231910.1. Rhea 29703, 29704; MetaNetX MNXR105190.
- Xanthine [extracellular space] ⇌ Xanthine [periplasm]. Xanthine transport via diffusion (extracellular to periplasm), encoded by WP_014168769.1 or WP_020883165.1 or WP_032677564.1 or WP_050736580.1 or WP_068794672.1 or WP_079231910.1. MetaNetX MNXR105226.
- Xanthosine 5'-phosphate [extracellular space] ⇌ Xanthosine 5'-phosphate [periplasm]. XMP transport via diffusion (extracellular to periplasm), encoded by WP_014168769.1 or WP_020883165.1 or WP_032677564.1 or WP_050736580.1 or WP_068794672.1 or WP_079231910.1. MetaNetX MNXR105231.
- Xanthosine [extracellular space] ⇌ Xanthosine [periplasm]. Xanthosine transport via diffusion (extracellular to periplasm), encoded by WP_014168769.1 or WP_020883165.1 or WP_032677564.1 or WP_050736580.1 or WP_068794672.1 or WP_079231910.1. MetaNetX MNXR105247.
- D-Xylose [extracellular space] ⇌ D-Xylose [periplasm]. D-xylose transport via diffusion (extracellular to periplasm), encoded by WP_014168769.1 or WP_020883165.1 or WP_032677564.1 or WP_050736580.1 or WP_068794672.1 or WP_079231910.1. MetaNetX MNXR105270.
- Zinc [extracellular space] ⇌ Zinc [periplasm]. Zinc (Zn+2) transport via diffusion (extracellular to periplasm), encoded by WP_014168769.1 or WP_014171244.1 or WP_020883165.1 or WP_032677564.1 or WP_050736580.1 or WP_068794672.1 or WP_079231514.1 or WP_079231910.1. Rhea 29351, 29352; MetaNetX MNXR105280.